One subsystem of 89152.14 (emmamglass/ProbioticsAndWomensHealth), a genome-scale metabolic model of Peptacetobacter hiranonis: 5 reactions and 8 genes.
The model file names no subsystems; reactions are grouped by the subsystem or pathway that their identifiers have in BiGG, VMH, KEGG or MetaCyc, so a group may be only a fragment of its pathway.
Gene identifiers with a prefix, such as pam:PANA_1376, appear to be sequence matches in KEGG and can belong to other species.

reaction | equation | compartment | EC | gene rule | PMID
alkanesulfonate, reduced-FMN:oxygen oxidoreductase | Alkanesulfonate + O2 + FMNH2 ⇌ H2O + FMN + Sulfite + RCHO | cytosol | 1.14.14.5 | pam:PANA_1376 or ter:Tery_3252 or apak:AP3564_02730 | -
thiosulfate:cyanide sulfurtranserase | HCN + H2S2O3 ⇌ Thiocyanate + H+ + Sulfite | cytosol | 2.8.1.1 | phx:KGNDJEFE_01418 or ipo:Ilyop_2771 | -
3'-Phospho-5'-Adenylyl Sulfate 3'-Phosphohydrolase | H2O + 3-phosphoadenylylsulfate → Phosphate + APS | cytosol | 3.1.3.7 | phx:KGNDJEFE_01484 or oho:Oweho_1258 | -
Amp,Sulfite:Acceptor Oxidoreductase (Adenosine-5'-Phosphosulfate-Forming) | APS + FADH2 → FAD + AMP + H+ + Sulfite | cytosol | 1.8.99.2 | rob:CK5_24520 | -
L-Homocysteine Hydrogen-Sulfide-Lyase (Deaminating; 2-Oxobutanoate-Forming) | H2O + Homocysteine → NH3 + H+ + 2-Oxobutyrate + H2S | cytosol | 4.4.1.2 | - | -

Subsystem: Sulfur metabolism